# Cardiolipin Biosynthesis CL(i-14:0/15:0/i-16:0/24:0) (PW317977)

Organism: Mus musculus
Category: Metabolic
Propagated by homology from PW234927

## Summary
Cardiolipin (CL) is an important component of the inner mitochondrial membrane where it constitutes about 20% of the total lipid composition. It is essential for the optimal function of numerous enzymes that are involved in mitochondrial energy metabolism (Wikipedia). Cardiolipin biosynthesis occurs mainly in the mitochondria, but there also exists an alternative synthesis route for CDP-diacylglycerol that takes place in the endoplasmic reticulum. This second route may supplement this pathway. All membrane-localized enzymes are coloured dark green in the image. First, dihydroxyacetone phosphate (or glycerone phosphate) from glycolysis is used by the cytosolic enzyme glycerol-3-phosphate dehydrogenase [NAD(+)] to synthesize sn-glycerol 3-phosphate. Second, the mitochondrial outer membrane enzyme glycerol-3-phosphate acyltransferase esterifies an acyl-group to the sn-1 position of sn-glycerol 3-phosphate to form 1-acyl-sn-glycerol 3-phosphate (lysophosphatidic acid or LPA). Third, the enzyme 1-acyl-sn-glycerol-3-phosphate acyltransferase converts LPA into phosphatidic acid (PA or 1,2-diacyl-sn-glycerol 3-phosphate) by esterifying an acyl-group to the sn-2 position of the glycerol backbone. PA is then transferred to the inner mitochondrial membrane to continue cardiolipin synthesis. Fourth, magnesium-dependent phosphatidate cytidylyltransferase catalyzes the conversion of PA into CDP-diacylglycerol. Fifth, CDP-diacylglycerol--glycerol-3-phosphate 3-phosphatidyltransferase synthesizes phosphatidylglycerophosphate (PGP). Sixth, phosphatidylglycerophosphatase and protein-tyrosine phosphatase dephosphorylates PGP to form phosphatidylglycerol (PG). Last, cardiolipin synthase catalyzes the synthesis of cardiolipin by transferring a phosphatidyl group from a second CDP-diacylglycerol to PG. It requires a divalent metal cation cofactor.

## Reactions among these elements
1. Dihydroxyacetone phosphate + NADH => Glycerol 3-phosphate + NAD; catalyst: Glycerol-3-phosphate dehydrogenase [NAD(+)], cytoplasmic (Gpd1)
2. Isotetradecanoyl-CoA + Glycerol 3-phosphate => Coenzyme A + LysoPA(i-14:0/0:0); catalyst: Glycerol-3-phosphate acyltransferase

## Proteins
Glycerol-3-phosphate dehydrogenase [NAD(+)], cytoplasmic (Gpd1, P13707); Glycerol-3-phosphate dehydrogenase [NAD(+)], cytoplasmic (Gpd1, Q5DTS5); 1-Acyl-sn-glycerol-3-phosphate acyltransferase epsilon (Agpat5, Q9D1E8); 1-acyl-sn-glycerol-3-phosphate acyltransferase epsilon (Agpat5, Q8CGN6); Phosphatidate cytidylyltransferase 2 (Cds2, Q99L43); Phosphatidate cytidylyltransferase 2 (Cds2, Q6NSU1); CDP-diacylglycerol--glycerol-3-phosphate 3-phosphatidyltransferase, mitochondrial (Pgs1, Q8BHF7); CDP-diacylglycerol--glycerol-3-phosphate 3-phosphatidyltransferase, mitochondrial (Pgs1, Q8R4R7); Phosphatidylglycerophosphatase and protein-tyrosine phosphatase 1 (Ptpmt1, Q66GT5); Phosphatidylglycerophosphatase and protein-tyrosine phosphatase 1 (Ptpmt1, Q9D622); Glycerol-3-phosphate acyltransferase; Cardiolipin synthase

## Genes in the diagram
Gpam, Crls1

## Metabolites
Coenzyme A; Cytidine monophosphate; Cytidine triphosphate; Dihydroxyacetone phosphate; Glycerol 3-phosphate; Hydrogen Ion; Isotetradecanoyl-CoA; LysoPA(i-14:0/0:0); NAD; NADH; Pentadecanoyl-CoA; PG(16:0/16:0); Phosphate; Pyrophosphate; Water